Pathway: Metabolic pathways - Yersinia mollaretii (part 3 of 9)
KEGG pathway ymo01100
Organism: Yersinia mollaretii (Prokaryotes > Bacteria > Enterobacteria > Yersinia)
Projected from a reference pathway through KEGG orthologs, so not all of it need apply to this organism.

[Menaquinone biosynthesis, chorismate (+ polyprenyl-PP) => menaquinol (module M00116, complete in this genome)]
5. 2-Succinylbenzoate <=> 2-Succinylbenzoyl-CoA. ATP + 2-Succinylbenzoate + CoA <=> AMP + Diphosphate + 2-Succinylbenzoyl-CoA (R04030, EC 6.2.1.26). Catalysed by o-succinylbenzoate---CoA ligase: menE (HRD69_12005).
6. 2-Succinylbenzoyl-CoA <=> 1,4-Dihydroxy-2-naphthoyl-CoA. 2-Succinylbenzoyl-CoA <=> 1,4-Dihydroxy-2-naphthoyl-CoA + H2O (R07263, EC 4.1.3.36). Catalysed by naphthoate synthase: menB (HRD69_11995).
7. 1,4-Dihydroxy-2-naphthoyl-CoA <=> 1,4-Dihydroxy-2-naphthoate. 1,4-Dihydroxy-2-naphthoyl-CoA + H2O <=> 1,4-Dihydroxy-2-naphthoate + CoA (R07262, EC 3.1.2.28). Catalysed by 1,4-dihydroxy-2-naphthoyl-CoA hydrolase: HRD69_16330.
8. 1,4-Dihydroxy-2-naphthoate + all-trans-Polyprenyl diphosphate <=> Demethylmenaquinol. all-trans-Polyprenyl diphosphate + 1,4-Dihydroxy-2-naphthoate <=> Demethylmenaquinol + Diphosphate + CO2 (R10757, EC 2.5.1.74). Catalysed by 1,4-dihydroxy-2-naphthoate polyprenyltransferase: HRD69_04790.
9. Demethylmenaquinol <=> Menaquinol. Demethylmenaquinol + S-Adenosyl-L-methionine <=> Menaquinol + S-Adenosyl-L-homocysteine (R09736, EC 2.1.1.163). Catalysed by demethylmenaquinone methyltransferase / 2-methoxy-6-polyprenyl-1,4-benzoquinol methylase: ubiE (HRD69_03890).

[Ubiquinone biosynthesis, prokaryotes, chorismate (+ polyprenyl-PP) => ubiquinol (module M00117, complete in this genome)]
1. Chorismate <=> 4-Hydroxybenzoate. 4-Hydroxybenzoate + Pyruvate <=> Chorismate (R01302, EC 4.1.3.40). Catalysed by chorismate lyase: ubiC (HRD69_03500).
2. 4-Hydroxybenzoate + all-trans-Polyprenyl diphosphate <=> 4-Hydroxy-3-polyprenylbenzoate. all-trans-Polyprenyl diphosphate + 4-Hydroxybenzoate <=> 4-Hydroxy-3-polyprenylbenzoate + Diphosphate (R05000, EC 2.5.1.39). Catalysed by 4-hydroxybenzoate polyprenyltransferase: ubiA (HRD69_03495).
3. 4-Hydroxy-3-polyprenylbenzoate <=> 2-Polyprenylphenol. 2-Polyprenylphenol + CO2 <=> 4-Hydroxy-3-polyprenylbenzoate (R04985, EC 4.1.1.98). Catalysed by 4-hydroxy-3-polyprenylbenzoate decarboxylase: ubiD (HRD69_03845); flavin prenyltransferase: HRD69_12275.
4. 2-Polyprenylphenol <=> 2-Polyprenyl-6-hydroxyphenol. 2-Polyprenylphenol + NADPH + H+ + Oxygen <=> 2-Polyprenyl-6-hydroxyphenol + NADP+ + H2O (R08768, EC 1.14.13.240). Catalysed by 2-polyprenylphenol 6-hydroxylase: ubiI (HRD69_00825).
5. 2-Polyprenyl-6-hydroxyphenol <=> 2-Polyprenyl-6-methoxyphenol. 2-Polyprenyl-6-hydroxyphenol + S-Adenosyl-L-methionine <=> 2-Polyprenyl-6-methoxyphenol + S-Adenosyl-L-homocysteine (R08769, EC 2.1.1.222). Catalysed by 2-polyprenyl-6-hydroxyphenyl methylase / 3-demethylubiquinone-9 3-methyltransferase: ubiG (HRD69_12065).
6. 2-Polyprenyl-6-methoxyphenol <=> 2-Methoxy-6-all-trans-polyprenyl-1,4-benzoquinol. 2-Polyprenyl-6-methoxyphenol + Oxygen <=> 2-Methoxy-6-all-trans-polyprenyl-1,4-benzoquinol + H2O (R12658, EC 1.14.13.-). Catalysed by 2-octaprenyl-6-methoxyphenol hydroxylase: ubiH (HRD69_00830).
7. 2-Methoxy-6-all-trans-polyprenyl-1,4-benzoquinol <=> 5-Methoxy-2-methyl-3-(all-trans-polyprenyl)benzene-1,4-diol. S-Adenosyl-L-methionine + 2-Methoxy-6-all-trans-polyprenyl-1,4-benzoquinol <=> S-Adenosyl-L-homocysteine + 5-Methoxy-2-methyl-3-(all-trans-polyprenyl)benzene-1,4-diol (R09737, EC 2.1.1.201). Catalysed by demethylmenaquinone methyltransferase / 2-methoxy-6-polyprenyl-1,4-benzoquinol methylase: ubiE.
8. 5-Methoxy-2-methyl-3-(all-trans-polyprenyl)benzene-1,4-diol <=> 3-Demethylubiquinol. 5-Methoxy-2-methyl-3-(all-trans-polyprenyl)benzene-1,4-diol + Reduced acceptor + Oxygen <=> 3-Demethylubiquinol + Acceptor + H2O (R12067, EC 1.14.99.60). Catalysed by 3-demethoxyubiquinol 3-hydroxylase: ubiF (HRD69_11355).
9. 3-Demethylubiquinol <=> Ubiquinol. S-Adenosyl-L-methionine + 3-Demethylubiquinol <=> S-Adenosyl-L-homocysteine + Ubiquinol (R12657, EC 2.1.1.64). Catalysed by 2-polyprenyl-6-hydroxyphenyl methylase / 3-demethylubiquinone-9 3-methyltransferase: ubiG.

[Thiamine biosynthesis, prokaryotes, AIR (+ DXP/tyrosine) => TMP/TPP (module M00127, complete in this genome)]
1. Sulfur-carrier protein <=> Adenylyl-[sulfur-carrier protein]. Sulfur-carrier protein + ATP <=> Adenylyl-[sulfur-carrier protein] + Diphosphate (R07459, EC 2.7.7.73). Catalysed by sulfur carrier protein ThiS adenylyltransferase: HRD69_03670.
2. Adenylyl-[sulfur-carrier protein] <=> Thiocarboxy-[sulfur-carrier protein]. [Enzyme]-S-sulfanylcysteine + Adenylyl-[sulfur-carrier protein] + Reduced acceptor <=> AMP + Thiocarboxy-[sulfur-carrier protein] + [Enzyme]-cysteine + Acceptor (R07461, EC 2.8.1.4). Catalysed by tRNA uracil 4-sulfurtransferase: thiI (HRD69_10550).
3. New starting compound: L-Tyrosine <=> Iminoglycine. L-Tyrosine + S-Adenosyl-L-methionine + Reduced acceptor <=> Iminoglycine + 4-Cresol + 5'-Deoxyadenosine + L-Methionine + Acceptor (R10246, EC 4.1.99.19). Catalysed by 2-iminoacetate synthase: thiH (HRD69_03685).
4. 1-Deoxy-D-xylulose 5-phosphate + Iminoglycine + Thiocarboxy-[sulfur-carrier protein] <=> 2-[(2R,5Z)-2-Carboxy-4-methylthiazol-5(2H)-ylidene]ethyl phosphate. 1-Deoxy-D-xylulose 5-phosphate + Iminoglycine + Thiocarboxy-[sulfur-carrier protein] <=> 2-[(2R,5Z)-2-Carboxy-4-methylthiazol-5(2H)-ylidene]ethyl phosphate + Sulfur-carrier protein + 2 H2O (R10247, EC 2.8.1.10). Catalysed by thiazole synthase: HRD69_03680.
5. 2-[(2R,5Z)-2-Carboxy-4-methylthiazol-5(2H)-ylidene]ethyl phosphate <=> 2-(2-Carboxy-4-methylthiazol-5-yl)ethyl phosphate. Reaction R09977. No gene is listed for this step.
6. New starting compound: Aminoimidazole ribotide <=> 4-Amino-2-methyl-5-(phosphooxymethyl)pyrimidine. Aminoimidazole ribotide + S-Adenosyl-L-methionine <=> 4-Amino-2-methyl-5-(phosphooxymethyl)pyrimidine + 5'-Deoxyadenosine + L-Methionine + Formate + CO (R03472, EC 4.1.99.17). Catalysed by phosphomethylpyrimidine synthase: thiC (HRD69_03660).
7. 4-Amino-2-methyl-5-(phosphooxymethyl)pyrimidine <=> 4-Amino-5-hydroxymethyl-2-methylpyrimidine diphosphate. ATP + 4-Amino-2-methyl-5-(phosphooxymethyl)pyrimidine <=> ADP + 4-Amino-5-hydroxymethyl-2-methylpyrimidine diphosphate (R04509, EC 2.7.4.7). Catalysed by hydroxymethylpyrimidine/phosphomethylpyrimidine kinase: thiD (HRD69_19670).
8. 4-Amino-5-hydroxymethyl-2-methylpyrimidine diphosphate + 2-(2-Carboxy-4-methylthiazol-5-yl)ethyl phosphate <=> Thiamin monophosphate. 4-Amino-5-hydroxymethyl-2-methylpyrimidine diphosphate + 2-(2-Carboxy-4-methylthiazol-5-yl)ethyl phosphate <=> Thiamin monophosphate + Diphosphate + CO2 (R10712, EC 2.5.1.3). Catalysed by thiamine-phosphate pyrophosphorylase: thiE (HRD69_03665).
9. Thiamin monophosphate <=> Thiamin diphosphate. ATP + Thiamin monophosphate <=> ADP + Thiamin diphosphate (R00617, EC 2.7.4.16). Catalysed by thiamine-monophosphate kinase: thiL (HRD69_10525).

[Deoxyribonucleotide biosynthesis, ADP/GDP/CDP/UDP => dATP/dGTP/dCTP/dUTP (module M00053, complete in this genome)]
1. ADP <=> dADP. dADP + Thioredoxin disulfide + H2O <=> Thioredoxin + ADP (R02017, EC 1.17.4.1). Catalysed by ribonucleoside-diphosphate reductase alpha chain: nrdE (HRD69_00105), nrdA (HRD69_12060); ribonucleoside-diphosphate reductase beta chain: nrdF (HRD69_00110), nrdB (HRD69_12055).
2. dADP <=> dATP. ATP + dADP <=> ADP + dATP (R01137, EC 2.7.4.6). Catalysed by nucleoside-diphosphate kinase: ndk (HRD69_19910).
3. New starting compound: GDP <=> dGDP. dGDP + Thioredoxin disulfide + H2O <=> GDP + Thioredoxin (R02019, EC 1.17.4.1). Catalysed by ribonucleoside-diphosphate reductase alpha chain: nrdE, nrdA; ribonucleoside-diphosphate reductase beta chain: nrdF, nrdB.
4. dGDP <=> dGTP. ATP + dGDP <=> ADP + dGTP (R01857, EC 2.7.4.6). Catalysed by nucleoside-diphosphate kinase: ndk.
5. New starting compound: CDP <=> dCDP. dCDP + Thioredoxin disulfide + H2O <=> Thioredoxin + CDP (R02024, EC 1.17.4.1). Catalysed by ribonucleoside-diphosphate reductase alpha chain: nrdE, nrdA; ribonucleoside-diphosphate reductase beta chain: nrdF, nrdB.
6. dCDP <=> dCTP. ATP + dCDP <=> ADP + dCTP (R02326, EC 2.7.4.6). Catalysed by nucleoside-diphosphate kinase: ndk.
7. New starting compound: UDP <=> dUDP. dUDP + Thioredoxin disulfide + H2O <=> Thioredoxin + UDP (R02018, EC 1.17.4.1). Catalysed by ribonucleoside-diphosphate reductase alpha chain: nrdE, nrdA; ribonucleoside-diphosphate reductase beta chain: nrdF, nrdB.
8. dUDP <=> dUTP. ATP + dUDP <=> ADP + dUTP (R02331, EC 2.7.4.6). Catalysed by nucleoside-diphosphate kinase: ndk.

[Gluconeogenesis, oxaloacetate => fructose-6P (module M00003, complete in this genome)]
1. Oxaloacetate <=> Phosphoenolpyruvate. ATP + Oxaloacetate <=> ADP + Phosphoenolpyruvate + CO2 (R00341, EC 4.1.1.49). Catalysed by phosphoenolpyruvate carboxykinase (ATP): pckA (HRD69_06535).
2. Phosphoenolpyruvate <=> 2-Phospho-D-glycerate. Reaction R00658 (eno), as in step 9 of module M00001.
3. 2-Phospho-D-glycerate <=> 3-Phospho-D-glycerate. Reaction R01518 (gpmA, gpmM, gpmB), as in step 8 of module M00001.
4. 3-Phospho-D-glycerate <=> 3-Phospho-D-glyceroyl phosphate. Reaction R01512 (pgk), as in step 7 of module M00001.
5. 3-Phospho-D-glyceroyl phosphate <=> D-Glyceraldehyde 3-phosphate. Reaction R01061 (gapA), as in step 6 of module M00001.
6. D-Glyceraldehyde 3-phosphate <=> Glycerone phosphate. Reaction R01015 (tpiA), as in step 5 of module M00001.
7. Glycerone phosphate + D-Glyceraldehyde 3-phosphate <=> D-Fructose 1,6-bisphosphate. Reaction R01068 (fbaA), as in step 4 of module M00001.
8. D-Fructose 1,6-bisphosphate <=> D-Fructose 6-phosphate. D-Fructose 1,6-bisphosphate + H2O <=> D-Fructose 6-phosphate + Orthophosphate (R00762, EC 3.1.3.11). Catalysed by fructose-1,6-bisphosphatase II: glpX (HRD69_04765); fructose-1,6-bisphosphatase I: fbp (HRD69_07915).

[Siroheme biosynthesis, glutamyl-tRNA => siroheme (module M00846, complete in this genome)]
1. L-Glutamyl-tRNA(Glu) <=> (S)-4-Amino-5-oxopentanoate. Reaction R04109 (hemA), as in step 2 of module M00121.
2. (S)-4-Amino-5-oxopentanoate <=> 5-Aminolevulinate. Reaction R02272 (hemL), as in step 3 of module M00121.
3. 5-Aminolevulinate <=> Porphobilinogen. Reaction R00036 (hemB), as in step 4 of module M00121.
4. Porphobilinogen <=> Hydroxymethylbilane. Reaction R00084 (hemC), as in step 5 of module M00121.
5. Hydroxymethylbilane <=> Uroporphyrinogen III. Reaction R03165 (hemD), as in step 6 of module M00121.
6. Uroporphyrinogen III <=> Precorrin 2. 2 S-Adenosyl-L-methionine + Uroporphyrinogen III <=> 2 S-Adenosyl-L-homocysteine + Precorrin 2 (R03194, EC 2.1.1.107). Catalysed by uroporphyrin-III C-methyltransferase / precorrin-2 dehydrogenase / sirohydrochlorin ferrochelatase: cobA (HRD69_06630), cobA (HRD69_09555); uroporphyrin-III C-methyltransferase: cobA (HRD69_13065); uroporphyrin-III C-methyltransferase: hemX (HRD69_04250).
7. Precorrin 2 <=> Sirohydrochlorin. Precorrin 2 + NAD+ <=> Sirohydrochlorin + NADH + H+ (R03947, EC 1.3.1.76). Catalysed by uroporphyrin-III C-methyltransferase / precorrin-2 dehydrogenase / sirohydrochlorin ferrochelatase: cobA.
8. Sirohydrochlorin <=> Siroheme. Siroheme + 2 H+ <=> Fe2+ + Sirohydrochlorin (R02864, EC 4.99.1.4). Catalysed by uroporphyrin-III C-methyltransferase / precorrin-2 dehydrogenase / sirohydrochlorin ferrochelatase: cobA.

[Ubiquinone biosynthesis, O2-independent, prokaryotes, chorismate (+ polyprenyl-PP) => ubiquinol (module M00989, complete in this genome)]
1. Chorismate <=> 4-Hydroxybenzoate. Reaction R01302 (ubiC), as in step 1 of module M00117.
2. 4-Hydroxybenzoate + all-trans-Polyprenyl diphosphate <=> 4-Hydroxy-3-polyprenylbenzoate. Reaction R05000 (ubiA), as in step 2 of module M00117.
3. 4-Hydroxy-3-polyprenylbenzoate <=> 2-Polyprenylphenol. Reaction R04985 (ubiD, HRD69_12275), as in step 3 of module M00117.
4. 2-Polyprenylphenol <=> 2-Polyprenyl-6-hydroxyphenol. 2-Polyprenylphenol + Prephenate + Acceptor <=> 2-Polyprenyl-6-hydroxyphenol + Phenylpyruvate + CO2 + Reduced acceptor (R13439, EC 1.97.1.15). Catalysed by 2-(all-trans-polyprenyl)phenol 6-hydroxylase (prephenate) UbiU: HRD69_08110; 2-(all-trans-polyprenyl)phenol 6-hydroxylase (prephenate) UbiV: HRD69_08105.
5. 2-Polyprenyl-6-hydroxyphenol <=> 2-Polyprenyl-6-methoxyphenol. Reaction R08769 (ubiG), as in step 5 of module M00117.
6. 2-Polyprenyl-6-methoxyphenol <=> 2-Methoxy-6-all-trans-polyprenyl-1,4-benzoquinol. 2-Polyprenyl-6-methoxyphenol + Prephenate + Acceptor <=> 2-Methoxy-6-all-trans-polyprenyl-1,4-benzoquinol + Phenylpyruvate + CO2 + Reduced acceptor (R13440, EC 1.97.1.15). Catalysed by 2-(all-trans-polyprenyl)phenol 6-hydroxylase (prephenate) UbiU: HRD69_08110; 2-(all-trans-polyprenyl)phenol 6-hydroxylase (prephenate) UbiV: HRD69_08105.
7. 2-Methoxy-6-all-trans-polyprenyl-1,4-benzoquinol <=> 5-Methoxy-2-methyl-3-(all-trans-polyprenyl)benzene-1,4-diol. Reaction R09737 (ubiE), as in step 7 of module M00117.
8. 5-Methoxy-2-methyl-3-(all-trans-polyprenyl)benzene-1,4-diol <=> 3-Demethylubiquinol. 5-Methoxy-2-methyl-3-(all-trans-polyprenyl)benzene-1,4-diol + Prephenate + Acceptor <=> 3-Demethylubiquinol + Phenylpyruvate + CO2 + Reduced acceptor (R13441, EC 1.97.1.15). Catalysed by 2-(all-trans-polyprenyl)phenol 6-hydroxylase (prephenate) UbiU: HRD69_08110; 2-(all-trans-polyprenyl)phenol 6-hydroxylase (prephenate) UbiV: HRD69_08105.
9. 3-Demethylubiquinol <=> Ubiquinol. Reaction R12657 (ubiG), as in step 9 of module M00117.

[PreQ1 biosynthesis, GTP => 7-Aminomethyl-7-deazaguanine (module M00988, complete in this genome)]
1. GTP <=> Formamidopyrimidine nucleoside triphosphate. Reaction R00428 (folE), as in step 1 of module M00126.
2. Formamidopyrimidine nucleoside triphosphate <=> 2,5-Diaminopyrimidine nucleoside triphosphate. Reaction R05046 (folE), as in step 2 of module M00126.
3. 2,5-Diaminopyrimidine nucleoside triphosphate <=> 2,5-Diamino-6-(5'-triphosphoryl-3',4'-trihydroxy-2'-oxopentyl)-amino-4-oxopyrimidine. Reaction R05048 (folE), as in step 3 of module M00126.
4. 2,5-Diamino-6-(5'-triphosphoryl-3',4'-trihydroxy-2'-oxopentyl)-amino-4-oxopyrimidine <=> 7,8-Dihydroneopterin 3'-triphosphate. Reaction R04639 (folE), as in step 4 of module M00126.
5. 7,8-Dihydroneopterin 3'-triphosphate <=> 6-Carboxy-5,6,7,8-tetrahydropterin. 7,8-Dihydroneopterin 3'-triphosphate + H2O <=> 6-Carboxy-5,6,7,8-tetrahydropterin + Acetaldehyde + Triphosphate (R09959, EC 4.1.2.50). Catalysed by 6-pyruvoyltetrahydropterin/6-carboxytetrahydropterin synthase: queD (HRD69_09520).
6. 6-Carboxy-5,6,7,8-tetrahydropterin <=> 7-Carboxy-7-carbaguanine. 6-Carboxy-5,6,7,8-tetrahydropterin <=> 7-Carboxy-7-carbaguanine + Ammonia (R10002, EC 4.3.99.3). Catalysed by 7-carboxy-7-deazaguanine synthase: queE (HRD69_09515).
7. 7-Carboxy-7-carbaguanine <=> 7-Cyano-7-carbaguanine. 2 ATP + Ammonia + 7-Carboxy-7-carbaguanine <=> 2 AMP + 2 Diphosphate + 7-Cyano-7-carbaguanine (R09978, EC 6.3.4.20). Catalysed by 7-cyano-7-deazaguanine synthase: queC (HRD69_10660).
8. 7-Cyano-7-carbaguanine <=> 7-Aminomethyl-7-carbaguanine. 7-Aminomethyl-7-carbaguanine + 2 NADP+ <=> 7-Cyano-7-carbaguanine + 2 NADPH + 2 H+ (R07605, EC 1.7.1.13). Catalysed by 7-cyano-7-deazaguanine reductase: queF (HRD69_00455).

[Shikimate pathway, phosphoenolpyruvate + erythrose-4P => chorismate (module M00022, complete in this genome)]
1. Phosphoenolpyruvate + D-Erythrose 4-phosphate <=> 2-Dehydro-3-deoxy-D-arabino-heptonate 7-phosphate. Phosphoenolpyruvate + D-Erythrose 4-phosphate + H2O <=> 2-Dehydro-3-deoxy-D-arabino-heptonate 7-phosphate + Orthophosphate (R01826, EC 2.5.1.54). Catalysed by 3-deoxy-7-phosphoheptulonate synthase: HRD69_10075, aroG (HRD69_11710), HRD69_16360.
2. 2-Dehydro-3-deoxy-D-arabino-heptonate 7-phosphate <=> 3-Dehydroquinate. 2-Dehydro-3-deoxy-D-arabino-heptonate 7-phosphate <=> 3-Dehydroquinate + Orthophosphate (R03083, EC 4.2.3.4). Catalysed by 3-dehydroquinate synthase: aroB (HRD69_06600).
3. 3-Dehydroquinate <=> 3-Dehydroshikimate. 3-Dehydroquinate <=> 3-Dehydroshikimate + H2O (R03084, EC 4.2.1.10). Catalysed by 3-dehydroquinate dehydratase II: aroQ (HRD69_03260).
4. 3-Dehydroshikimate <=> Shikimate. Shikimate + NADP+ <=> 3-Dehydroshikimate + NADPH + H+ (R02413, EC 1.1.1.25). Catalysed by shikimate dehydrogenase: aroE (HRD69_07045), HRD69_17255.
5. Shikimate <=> Shikimate 3-phosphate. ATP + Shikimate <=> ADP + Shikimate 3-phosphate (R02412, EC 2.7.1.71). Catalysed by shikimate kinase: aroK (HRD69_06595), aroL (HRD69_10390).
6. Shikimate 3-phosphate <=> 5-O-(1-Carboxyvinyl)-3-phosphoshikimate. Phosphoenolpyruvate + Shikimate 3-phosphate <=> Orthophosphate + 5-O-(1-Carboxyvinyl)-3-phosphoshikimate (R03460, EC 2.5.1.19). Catalysed by 3-phosphoshikimate 1-carboxyvinyltransferase: aroA (HRD69_17995).
7. 5-O-(1-Carboxyvinyl)-3-phosphoshikimate <=> Chorismate. 5-O-(1-Carboxyvinyl)-3-phosphoshikimate <=> Chorismate + Orthophosphate (R01714, EC 4.2.3.5). Catalysed by chorismate synthase: aroC (HRD69_12130).

[Pyridoxal phosphate biosynthesis, erythrose-4P => pyridoxal-P (module M00124, complete in this genome)]
1. D-Erythrose 4-phosphate <=> 4-Phospho-D-erythronate. D-Erythrose 4-phosphate + NAD+ + H2O <=> 4-Phospho-D-erythronate + NADH + H+ (R01825, EC 1.2.1.72). Catalysed by D-erythrose 4-phosphate dehydrogenase: epd (HRD69_00900).
2. 4-Phospho-D-erythronate <=> 2-Oxo-3-hydroxy-4-phosphobutanoate. 4-Phospho-D-erythronate + NAD+ <=> 2-Oxo-3-hydroxy-4-phosphobutanoate + NADH + H+ (R04210, EC 1.1.1.290). Catalysed by erythronate-4-phosphate dehydrogenase: pdxB (HRD69_12230).
3. 2-Oxo-3-hydroxy-4-phosphobutanoate <=> O-Phospho-4-hydroxy-L-threonine. O-Phospho-4-hydroxy-L-threonine + 2-Oxoglutarate <=> 2-Oxo-3-hydroxy-4-phosphobutanoate + L-Glutamate (R05085, EC 2.6.1.52). Catalysed by phosphoserine aminotransferase: serC (HRD69_18000).
4. O-Phospho-4-hydroxy-L-threonine <=> 2-Amino-3-oxo-4-phosphonooxybutyrate. O-Phospho-4-hydroxy-L-threonine + NAD+ <=> 2-Amino-3-oxo-4-phosphonooxybutyrate + NADH + H+ (R05681, EC 1.1.1.262). Catalysed by 4-hydroxythreonine-4-phosphate dehydrogenase: pdxA (HRD69_08905).
5. 2-Amino-3-oxo-4-phosphonooxybutyrate <=> 3-Amino-2-oxopropyl phosphate. 2-Amino-3-oxo-4-phosphonooxybutyrate <=> 3-Amino-2-oxopropyl phosphate + CO2 (R07406, EC 1.1.1.262). Catalysed by 4-hydroxythreonine-4-phosphate dehydrogenase: pdxA.
6. 3-Amino-2-oxopropyl phosphate <=> Pyridoxine phosphate. 3-Amino-2-oxopropyl phosphate + 1-Deoxy-D-xylulose 5-phosphate <=> Pyridoxine phosphate + Orthophosphate + 2 H2O (R05838, EC 2.6.99.2). Catalysed by pyridoxine 5-phosphate synthase: pdxJ (HRD69_20145).
7. Pyridoxine phosphate <=> Pyridoxal phosphate. Pyridoxine phosphate + Oxygen <=> Hydrogen peroxide + Pyridoxal phosphate (R00278, EC 1.4.3.5). Catalysed by pyridoxamine 5'-phosphate oxidase: pdxH (HRD69_16150).

[UDP-MurNAc biosynthesis, Fru-6P => UDP-MurNAc (module M00995, complete in this genome)]
1. D-Fructose 6-phosphate <=> D-Glucosamine 6-phosphate. L-Glutamine + D-Fructose 6-phosphate <=> L-Glutamate + D-Glucosamine 6-phosphate (R00768, EC 2.6.1.16). Catalysed by glutamine---fructose-6-phosphate transaminase (isomerizing): glmS (HRD69_05470).
2. D-Glucosamine 6-phosphate <=> alpha-D-Glucosamine 1-phosphate. alpha-D-Glucosamine 1-phosphate <=> D-Glucosamine 6-phosphate (R02060, EC 5.4.2.10). Catalysed by phosphoglucosamine mutase: glmM (HRD69_08015).
3. alpha-D-Glucosamine 1-phosphate <=> N-Acetyl-alpha-D-glucosamine 1-phosphate. Acetyl-CoA + alpha-D-Glucosamine 1-phosphate <=> CoA + N-Acetyl-alpha-D-glucosamine 1-phosphate (R05332, EC 2.3.1.157). Catalysed by bifunctional UDP-N-acetylglucosamine pyrophosphorylase / glucosamine-1-phosphate N-acetyltransferase: glmU (HRD69_05465).
4. N-Acetyl-alpha-D-glucosamine 1-phosphate <=> UDP-N-acetyl-alpha-D-glucosamine. UTP + N-Acetyl-alpha-D-glucosamine 1-phosphate <=> Diphosphate + UDP-N-acetyl-alpha-D-glucosamine (R00416, EC 2.7.7.23). Catalysed by bifunctional UDP-N-acetylglucosamine pyrophosphorylase / glucosamine-1-phosphate N-acetyltransferase: glmU.
5. UDP-N-acetyl-alpha-D-glucosamine <=> UDP-N-acetyl-3-(1-carboxyvinyl)-D-glucosamine. Phosphoenolpyruvate + UDP-N-acetyl-alpha-D-glucosamine <=> UDP-N-acetyl-3-(1-carboxyvinyl)-D-glucosamine + Orthophosphate (R00660, EC 2.5.1.7). Catalysed by UDP-N-acetylglucosamine 1-carboxyvinyltransferase: murA (HRD69_02890).
6. UDP-N-acetyl-3-(1-carboxyvinyl)-D-glucosamine <=> UDP-N-acetylmuramate. UDP-N-acetylmuramate + NAD+ <=> UDP-N-acetyl-3-(1-carboxyvinyl)-D-glucosamine + NADH + H+ (R03191, EC 1.3.1.98). Catalysed by UDP-N-acetylmuramate dehydrogenase: murB (HRD69_03785). Alternatively: UDP-N-acetylmuramate + NADP+ <=> UDP-N-acetyl-3-(1-carboxyvinyl)-D-glucosamine + NADPH + H+ (R03192, EC 1.3.1.98). Catalysed by UDP-N-acetylmuramate dehydrogenase: murB.

[De novo pyrimidine biosynthesis, glutamine (+ PRPP) => UMP (module M00051, complete in this genome)]
1. L-Glutamine <=> Carbamoyl phosphate. 2 ATP + L-Glutamine + HCO3- + H2O <=> 2 ADP + Orthophosphate + L-Glutamate + Carbamoyl phosphate (R00575, EC 6.3.5.5). Catalysed by carbamoyl-phosphate synthase large subunit: carB (HRD69_08865); carbamoyl-phosphate synthase small subunit: carA (HRD69_08860).
2. Carbamoyl phosphate <=> N-Carbamoyl-L-aspartate. Carbamoyl phosphate + L-Aspartate <=> Orthophosphate + N-Carbamoyl-L-aspartate (R01397, EC 2.1.3.2). Catalysed by aspartate carbamoyltransferase catalytic subunit: pyrB (HRD69_02990); aspartate carbamoyltransferase regulatory subunit: HRD69_02995.
3. N-Carbamoyl-L-aspartate <=> (S)-Dihydroorotate. (S)-Dihydroorotate + H2O <=> N-Carbamoyl-L-aspartate (R01993, EC 3.5.2.3). Catalysed by dihydroorotase: HRD69_03070, pyrC (HRD69_17390).
4. (S)-Dihydroorotate <=> Orotate. (S)-Dihydroorotate + Quinone <=> Orotate + Hydroquinone (R01868, EC 1.3.5.2). Catalysed by dihydroorotate dehydrogenase: pyrD (HRD69_17865).
5. Orotate + 5-Phospho-alpha-D-ribose 1-diphosphate <=> Orotidine 5'-phosphate. Orotidine 5'-phosphate + Diphosphate <=> Orotate + 5-Phospho-alpha-D-ribose 1-diphosphate (R01870, EC 2.4.2.10). Catalysed by orotate phosphoribosyltransferase: pyrE (HRD69_06140).
6. Orotidine 5'-phosphate <=> UMP. Orotidine 5'-phosphate <=> UMP + CO2 (R00965, EC 4.1.1.23). Catalysed by orotidine-5'-phosphate decarboxylase: pyrF (HRD69_15320).

[Glyoxylate cycle (module M00012, complete in this genome)]
1. Acetyl-CoA + Oxaloacetate <=> Citrate. Reaction R00351 (HRD69_11565), as in step 1 of module M00009.
2. Citrate <=> cis-Aconitate. Reaction R01325 (acnA, acnB), as in step 2 of module M00009.
3. cis-Aconitate <=> Isocitrate. Reaction R01900 (acnA, acnB), as in step 2 of module M00009.
4. Isocitrate <=> Glyoxylate. Isocitrate <=> Succinate + Glyoxylate (R00479, EC 4.1.3.1). Catalysed by isocitrate/methylisocitrate lyase: aceA (HRD69_03565).
5. Acetyl-CoA + Glyoxylate <=> (S)-Malate. (S)-Malate + CoA <=> Acetyl-CoA + H2O + Glyoxylate (R00472, EC 2.3.3.9). Catalysed by malate synthase: aceB (HRD69_03570).
6. (S)-Malate <=> Oxaloacetate. Reaction R00342 (mdh), as in step 10 of module M00009.

[Und-P-alpha-L-Ara4N biosynthesis, UDP-Glc => UDP-L-Ara4FN => Und-P-alpha-L-Ara4N (module M00761, complete in this genome)]
1. UDP-glucose <=> UDP-glucuronate. UDP-glucose + H2O + 2 NAD+ <=> UDP-glucuronate + 2 NADH + 2 H+ (R00286, EC 1.1.1.22). Catalysed by UDPglucose 6-dehydrogenase: HRD69_15030.
2. UDP-glucuronate <=> UDP-L-Ara4O. UDP-glucuronate + NAD+ <=> UDP-L-Ara4O + CO2 + NADH + H+ (R07658, EC 1.1.1.305). Catalysed by UDP-4-amino-4-deoxy-L-arabinose formyltransferase / UDP-glucuronic acid dehydrogenase (UDP-4-keto-hexauronic acid decarboxylating): arnA (HRD69_16410).
3. UDP-L-Ara4O <=> UDP-L-Ara4N. UDP-L-Ara4O + L-Glutamate <=> UDP-L-Ara4N + 2-Oxoglutarate (R07659, EC 2.6.1.87). Catalysed by UDP-4-amino-4-deoxy-L-arabinose-oxoglutarate aminotransferase: arnB (HRD69_16420).
4. UDP-L-Ara4N <=> UDP-L-Ara4FN. 10-Formyltetrahydrofolate + UDP-L-Ara4N <=> Tetrahydrofolate + UDP-L-Ara4FN (R07660, EC 2.1.2.13). Catalysed by UDP-4-amino-4-deoxy-L-arabinose formyltransferase / UDP-glucuronic acid dehydrogenase (UDP-4-keto-hexauronic acid decarboxylating): arnA.
5. UDP-L-Ara4FN <=> Undecaprenyl phosphate alpha-L-Ara4FN. UDP-L-Ara4FN + di-trans,poly-cis-Undecaprenyl phosphate <=> Undecaprenyl phosphate alpha-L-Ara4FN + UDP (R07661, EC 2.4.2.53). Catalysed by undecaprenyl-phosphate 4-deoxy-4-formamido-L-arabinose transferase: arnC (HRD69_16415).
6. Undecaprenyl phosphate alpha-L-Ara4FN <=> Undecaprenyl phosphate alpha-L-Ara4N. Undecaprenyl phosphate alpha-L-Ara4FN + H2O <=> Undecaprenyl phosphate alpha-L-Ara4N + Formate (R07662, EC 3.5.1.-). Catalysed by undecaprenyl phosphate-alpha-L-ara4FN deformylase: HRD69_16405.

[Pyrimidine deoxyribonucleotide biosynthesis, UDP => dTTP (module M00938, complete in this genome)]
1. UDP <=> dUDP. Reaction R02018 (nrdE, nrdA, nrdF, nrdB), as in step 7 of module M00053.
2. dUDP <=> dUTP. Reaction R02331 (ndk), as in step 8 of module M00053.
3. dUTP <=> dUMP. dUTP + H2O <=> dUMP + Diphosphate (R02100, EC 3.6.1.23). Catalysed by dUTP diphosphatase: dut (HRD69_05010).
4. dUMP <=> dTMP. dUMP + 5,10-Methylenetetrahydrofolate <=> Dihydrofolate + dTMP (R02101, EC 2.1.1.45). Catalysed by thymidylate synthase: thyA (HRD69_00575), HRD69_01390.
5. dTMP <=> dTDP. ATP + dTMP <=> ADP + dTDP (R02094, EC 2.7.4.9). Catalysed by dTMP kinase: HRD69_17315.
6. dTDP <=> dTTP. ATP + dTDP <=> ADP + dTTP (R02093, EC 2.7.4.6). Catalysed by nucleoside-diphosphate kinase: ndk.

[CDP-Tyv biosynthesis, Glc-1P => CDP-Par => CDP-Tyv (module M01029, complete in this genome)]
1. D-Glucose 1-phosphate <=> CDP-glucose. CTP + D-Glucose 1-phosphate <=> Diphosphate + CDP-glucose (R00956, EC 2.7.7.33). Catalysed by glucose-1-phosphate cytidylyltransferase: rfbF (HRD69_10855).
2. CDP-glucose <=> CDP-4-dehydro-6-deoxy-D-glucose. CDP-glucose <=> CDP-4-dehydro-6-deoxy-D-glucose + H2O (R02426, EC 4.2.1.45). Catalysed by CDP-glucose 4,6-dehydratase: rfbG (HRD69_10860).
3. CDP-4-dehydro-6-deoxy-D-glucose <=> CDP-4-dehydro-3,6-dideoxy-D-glucose. CDP-4-dehydro-3,6-dideoxy-D-glucose + NAD+ + H2O <=> CDP-4-dehydro-6-deoxy-D-glucose + NADH + H+ (R03391, EC 1.17.1.1). Catalysed by CDP-4-dehydro-6-deoxyglucose reductase, E3: HRD69_10850; CDP-4-dehydro-6-deoxyglucose reductase, E1: rfbH (HRD69_10865). Alternatively: CDP-4-dehydro-3,6-dideoxy-D-glucose + NADP+ + H2O <=> CDP-4-dehydro-6-deoxy-D-glucose + NADPH + H+ (R03392, EC 1.17.1.1). Catalysed by CDP-4-dehydro-6-deoxyglucose reductase, E3: HRD69_10850; CDP-4-dehydro-6-deoxyglucose reductase, E1: rfbH.
4. CDP-4-dehydro-3,6-dideoxy-D-glucose <=> CDP-3,6-dideoxy-D-glucose. CDP-3,6-dideoxy-D-glucose + NADP+ <=> CDP-4-dehydro-3,6-dideoxy-D-glucose + NADPH + H+ (R04265, EC 1.1.1.342). Catalysed by CDP-paratose synthetase: HRD69_10870.
5. CDP-3,6-dideoxy-D-glucose <=> CDP-3,6-dideoxy-D-mannose (R04266, EC 5.1.3.10). Catalysed by CDP-paratose 2-epimerase: HRD69_10875.

[Ornithine biosynthesis, glutamate => ornithine (module M00028, complete in this genome)]
1. L-Glutamate <=> N-Acetyl-L-glutamate. Acetyl-CoA + L-Glutamate <=> CoA + N-Acetyl-L-glutamate (R00259, EC 2.3.1.1). Catalysed by amino-acid N-acetyltransferase: argA (HRD69_00530).
2. N-Acetyl-L-glutamate <=> N-Acetyl-L-glutamate 5-phosphate. ATP + N-Acetyl-L-glutamate <=> ADP + N-Acetyl-L-glutamate 5-phosphate (R02649, EC 2.7.2.8). Catalysed by acetylglutamate kinase: argB (HRD69_04735).
3. N-Acetyl-L-glutamate 5-phosphate <=> N-Acetyl-L-glutamate 5-semialdehyde. N-Acetyl-L-glutamate 5-semialdehyde + Orthophosphate + NADP+ <=> N-Acetyl-L-glutamate 5-phosphate + NADPH + H+ (R03443, EC 1.2.1.38). Catalysed by N-acetyl-gamma-glutamyl-phosphate reductase: argC (HRD69_04740).
4. N-Acetyl-L-glutamate 5-semialdehyde <=> N-Acetylornithine. N-Acetylornithine + 2-Oxoglutarate <=> N-Acetyl-L-glutamate 5-semialdehyde + L-Glutamate (R02283, EC 2.6.1.11). Catalysed by acetylornithine/N-succinyldiaminopimelate aminotransferase: HRD69_06695.
5. N-Acetylornithine <=> L-Ornithine. N-Acetylornithine + H2O <=> Acetate + L-Ornithine (R00669, EC 3.5.1.16). Catalysed by acetylornithine deacetylase: argE (HRD69_04745).

[Guanine ribonucleotide biosynthesis, IMP => GDP,GTP (module M00050, complete in this genome)]
1. IMP <=> Xanthosine 5'-phosphate. IMP + NAD+ + H2O <=> Xanthosine 5'-phosphate + NADH + H+ (R01130, EC 1.1.1.205). Catalysed by IMP dehydrogenase: guaB (HRD69_19850).
2. Xanthosine 5'-phosphate <=> GMP. ATP + Xanthosine 5'-phosphate + Ammonia <=> AMP + Diphosphate + GMP (R01230, EC 6.3.5.2). Catalysed by GMP synthase (glutamine-hydrolysing): guaA (HRD69_19845). Alternatively: ATP + Xanthosine 5'-phosphate + L-Glutamine + H2O <=> AMP + Diphosphate + GMP + L-Glutamate (R01231, EC 6.3.5.2). Catalysed by GMP synthase (glutamine-hydrolysing): guaA.
3. GMP <=> GDP. ATP + GMP <=> ADP + GDP (R00332, EC 2.7.4.8). Catalysed by guanylate kinase: gmk (HRD69_05150).
4. GDP <=> GTP. ATP + GDP <=> ADP + GTP (R00330, EC 2.7.4.6). Catalysed by nucleoside-diphosphate kinase: ndk.

[Pyrimidine ribonucleotide biosynthesis, UMP => UDP/UTP,CDP/CTP (module M00052, complete in this genome)]
1. UMP <=> UDP. ATP + UMP <=> ADP + UDP (R00158, EC 2.7.4.22). Catalysed by uridylate kinase: pyrH (HRD69_00395).
2. UDP <=> UTP. ATP + UDP <=> ADP + UTP (R00156, EC 2.7.4.6). Catalysed by nucleoside-diphosphate kinase: ndk.
3. UTP <=> CTP. ATP + UTP + Ammonia <=> ADP + Orthophosphate + CTP (R00571, EC 6.3.4.2). Catalysed by CTP synthase: pyrG (HRD69_09495). Alternatively: ATP + UTP + L-Glutamine + H2O <=> ADP + Orthophosphate + CTP + L-Glutamate (R00573, EC 6.3.4.2). Catalysed by CTP synthase: pyrG.
4. CTP <=> CDP. ATP + CDP <=> ADP + CTP (R00570, EC 2.7.4.6). Catalysed by nucleoside-diphosphate kinase: ndk.

[Glucuronate degradation, glucuronate => pyruvate + glyceraldehyde-3P (module M00061, complete in this genome)]
1. D-Glucuronate <=> D-Fructuronate (R01482, EC 5.3.1.12). Catalysed by glucuronate isomerase: uxaC (HRD69_02345).
2. D-Fructuronate <=> D-Mannonate. D-Mannonate + NAD+ <=> D-Fructuronate + NADH + H+ (R02454, EC 1.1.1.57). Catalysed by fructuronate reductase: HRD69_18405.
3. D-Mannonate <=> 2-Dehydro-3-deoxy-D-gluconate. D-Mannonate <=> 2-Dehydro-3-deoxy-D-gluconate + H2O (R05606, EC 4.2.1.8). Catalysed by mannonate dehydratase: uxuA (HRD69_18400).
4. 2-Dehydro-3-deoxy-D-gluconate <=> 2-Dehydro-3-deoxy-6-phospho-D-gluconate. ATP + 2-Dehydro-3-deoxy-D-gluconate <=> ADP + 2-Dehydro-3-deoxy-6-phospho-D-gluconate (R01541, EC 2.7.1.45). Catalysed by 2-dehydro-3-deoxygluconokinase: HRD69_06155.
